A KEGG organism pathway
Organism: Xanthomonas citri pv. citri UI7 (Prokaryotes > Bacteria > other Gammaproteobacteria > Xanthomonas)
Genes are placed on KEGG's reference pathway by orthology. The organism may not use every step.

[Reactions]
- p-Tolualdehyde => Toluate. p-Tolualdehyde + NADP+ + H2O <=> Toluate + NADPH + H+ (R05289, EC 1.2.1.28). Catalysed by benzaldehyde dehydrogenase (NAD): J159_00472.
- 2-Methylbenzaldehyde => o-Toluate. 2-Methylbenzaldehyde + NADP+ + H2O <=> o-Toluate + NADPH + H+ (R05663, EC 1.2.1.28). Catalysed by benzaldehyde dehydrogenase (NAD): J159_00472.
- 3-Methylbenzaldehyde => m-Methylbenzoate. 3-Methylbenzaldehyde + NADP+ + H2O <=> m-Methylbenzoate + NADPH + H+ (R05664, EC 1.2.1.28). Catalysed by benzaldehyde dehydrogenase (NAD): J159_00472.
- 2-Hydroxy-2,4-pentadienoate => 4-Hydroxy-2-oxopentanoate. 2-Hydroxy-2,4-pentadienoate + H2O <=> 4-Hydroxy-2-oxopentanoate (R02601, EC 4.2.1.80). Catalysed by 2-keto-4-pentenoate hydratase: J159_00276.

Name of this pathway: Xylene degradation - Xanthomonas citri pv. citri UI7
KEGG pathway xcu00622
Class: Metabolism > Xenobiotics biodegradation and metabolism
